One subsystem of 1391_or_mb1_mdr_rdr_dp_mb2_lib_bz_fix (JorgeAEP/JorgeEspejel_MasterThesis), a genome-scale metabolic model of an organism or community that the file does not name: 9 reactions and 7 genes.
The model file names no subsystems; reactions are grouped by the subsystem or pathway that their identifiers have in BiGG, VMH, KEGG or MetaCyc, so a group may be only a fragment of its pathway.

reaction | equation | compartment | EC | gene rule | PMID
L-aminoadipate-semialdehyde dehydrogenase (NADH) | L 2 Aminoadipate 6 semialdehyde + H2O + NAD+ => L 2 Aminoadipate + 2 H+ + NADH | cytosol | 1.2.1.31 | OHNHND_01243 | -
2 aminoadipate transaminase | 2 Oxoadipate + L-Glutamate <=> L 2 Aminoadipate + 2-Oxoglutarate | cytosol | 2.6.1.39 | - | -
5-aminopentanoate:2-oxoglutarate aminotransferase | 5-Aminopentanoate + 2-Oxoglutarate <=> L-Glutamate + 5-Oxopentanoate | cytosol | 2.6.1.48 | - | -
Glutarate-semialdehyde:NAD+ oxidoreductase | H2O + NAD+ + 5-Oxopentanoate <=> Glutarate + 2 H+ + NADH | cytosol | 1.2.1.20 | - | -
Glutaryl-CoA synthetase | ATP + CoA + Glutarate => ADP + Glutaryl-CoA mitochondria + Phosphate | cytosol | 6.2.1.6 | OHNHND_03340 | -
Glutaryl CoAdihydrolipoamide S succinyltransferase | S-Glutaryldihydrolipoamide + CoA <=> Dihydrolipoamide + Glutaryl-CoA mitochondria | cytosol | 2.3.1.61 | OHNHND_01269 or OHNHND_01270 | -
Glutaryl-CoA dehydrogenase (citosol) | FAD + H+ + Glutaryl-CoA mitochondria => Crotonoyl-CoA + CO2 + FADH2 | cytosol | 1.3.8.6, 1.3.99.7 | OHNHND_01317 | -
Lysine oxygenase | L-Lysine + O2 => 5-Aminopentanamide + CO2 + H2O + H+ | cytosol | 1.13.12.2 | OHNHND_00270 | -
5 aminopentanamide amidohydrolase | 5-Aminopentanamide + H2O + H+ => 5-Aminopentanoate + Ammonium | cytosol | - | OHNHND_01321 | -

Subsystem: Lysine metabolism